One subsystem of Results_151006_Aerobic_0.25_iMM904_NADcorrected_1127_FTHFLm_g_m_n_c (tlawrence3/Tasmanian-Devil), a genome-scale metabolic model of Saccharomyces cerevisiae S288C: 13 reactions and 14 genes.
The model file names no subsystems; reactions are grouped by the subsystem or pathway that their identifiers have in BiGG, VMH, KEGG or MetaCyc, so a group may be only a fragment of its pathway.

1. Cystathione b lyase  peroxisomal, EC 4.4.1.8
   L_Cystathionine -> L_Homocysteine + Pyruvate  (peroxisome)
   Genes: STR3

2. Homoserine O trans acetylase, EC 2.3.1.31
   Acetyl_CoA + L_Homoserine <-> O Acetyl L homoserine + Coenzyme_A  (cytosol)
   Genes: MET2

3. O acetylhomoserine  thiol  lyase, EC 2.5.1.49
   O Acetyl L homoserine -> Acetate + L_Homocysteine  (cytosol)
   Genes: MET17

4. Cystathionine beta synthase, EC 4.2.1.22
   L_Homocysteine + L_Serine -> L_Cystathionine  (cytosol)
   Genes: CYS4

5. Cystathionine g lyase, EC 4.4.1.1
   L_Cystathionine -> 2_Oxobutanoate + L_Cysteine  (cytosol)
   Genes: CYS3

6. O succinylhomoserine lyase  elimination   reversible, EC 2.5.1.48, 4.2.99.9, 4.3.1
   O Succinyl L homoserine <-> 2_Oxobutanoate + Succinate  (cytosol)
   Genes: YML082W

7. Metb1 (rev), EC 2.5.1.48
   O Acetyl L homoserine + L_Cysteine -> Acetate + L_Cystathionine  (cytosol)
   Genes: STR2

8. Cystathionine b-lyase, EC 4.4.1.8
   L_Cystathionine -> L_Homocysteine + Pyruvate  (cytosol)
   Genes: IRC7

9. Homocysteine S-methyltransferase, EC 2.1.1, 2.1.1.10
   S Adenosyl L methionine + L_Homocysteine -> S Adenosyl L homocysteine + L_Methionine  (cytosol)
   Genes: SAM4 or MHT1

10. Adenosylhomocysteinase, EC 3.3.1.1
   S Adenosyl L homocysteine -> Adenosine + L_Homocysteine  (cytosol)
   Genes: SAH1

11. Methionine synthase, EC 2.1.1.13
   5_Methyltetrahydrofolate + L_Homocysteine -> L_Methionine + 5 6 7 8 Tetrahydrofolate  (cytosol)
   Genes: MET6

12. Methionine adenosyltransferase, EC 2.5.1.6
   AMP + L_Methionine -> S Adenosyl L methionine  (cytosol)
   Genes: SAM2 or SAM1

13. O-succinylhomoserine lyase (L-cysteine), EC 2.5.1.48
   L_Cysteine + O Succinyl L homoserine -> L_Cystathionine + Succinate  (cytosol)

Genes: SAH1, MET17, CYS3, IRC7, STR3, CYS4, SAM4, MHT1, MET2, SAM2, SAM1, STR2, MET6, YML082W

Subsystem: Methionine Metabolism